One subsystem of 2702.101 (emmamglass/Gardnerella_Pangenome), a genome-scale metabolic model of Gardnerella vaginalis: 4 reactions and 3 genes.
The model file names no subsystems; reactions are grouped by the subsystem or pathway that their identifiers have in BiGG, VMH, KEGG or MetaCyc, so a group may be only a fragment of its pathway.
Gene identifiers with a prefix, such as gva:HMPREF0424_1199, appear to be sequence matches in KEGG and can belong to other species.

- ATP + Propionyl-CoA + H2CO3 → D-methylmalonyl-CoA + ADP + Phosphate + H+ in the cytosol. Propionyl-Coa Carboxylase (EC 6.4.1.3), encoded by gva:HMPREF0424_1199 or gvh:HMPREF9231_0304.
- 2-Oxoglutarate + L-Valine ⇌ L-Glutamate + 3-Methyl-2-oxobutanoate in the cytosol. Valine Transaminase (EC 2.6.1.42, 2.6.1.6), encoded by gvh:HMPREF9231_0841.
- L-Isoleucine + 2-Oxoglutarate ⇌ 3MOP + L-Glutamate in the cytosol. Isoleucine Transaminase (EC 2.6.1.42), encoded by gvh:HMPREF9231_0841.
- 2-Oxoglutarate + L-Leucine ⇌ 4MOP + L-Glutamate in the cytosol. BRANCHED-CHAINAMINOTRANSFERLEU-RXN (EC 2.6.1.42, 2.6.1.6, 2.6.1.67), encoded by gvh:HMPREF9231_0841.

Genes: gva:HMPREF0424_1199, gvh:HMPREF9231_0304, gvh:HMPREF9231_0841

Subsystem: Valine, leucine and isoleucine degradation